One subsystem of Path2Models BMID000000142217, a genome-scale metabolic model of Bifidobacterium animalis subsp. animalis (strain ATCC 25527 / DSM 20104 / JCM 1190 / R101-8): 2 reactions and 2 genes.
The model assigns no subsystems; reactions are grouped by the KEGG pathway of their KEGG reaction, so a group may be only a fragment of its pathway. Arrows are two-way because the pipeline did not curate directions.

reaction | equation | compartment | EC | gene rule | PMID
4-Carboxymuconolactone carboxy-lyase | H(+) + 2-(carboxylatomethyl)-5-oxo-2,5-dihydro-2-furoate(2-) <=> CO(2) + 5-oxo-4,5-dihydro-2-furylacetate | intracellular | 4.1.1.44 | BANAN_00580 | -
acetaldehyde:NAD+ oxidoreductase (CoA-acetylating) | H(+) + NADH(2-) + acetyl-CoA(4-) <=> CoA + acetaldehyde + NAD(+) | intracellular | 1.2.1.10 | BANAN_01985 | -

Subsystem: Benzoate degradation